Beta oxidation of unsaturated fatty acids (n-9) (peroxisomal) in Homo sapiens
Subsystem of blankName (saracardoso/Metabolic_Models), a genome-scale metabolic model of Homo sapiens. It holds 38 reactions and 9 genes.

- hexacosenoyl-CoA + O2 → H2O2 + trans,cis-2,17-hexacosadienoyl-CoA in the peroxisome. MAR03326 (EC 1.3.3.6), encoded by ACOX3 or ACOX1.
- H2O + trans,cis-2,17-hexacosadienoyl-CoA → 3(S)-hydroxy-hexacosenoyl-CoA in the peroxisome. MAR03327 (EC 4.2.1.17), encoded by HADHA and EHHADH and ECI1 and ECI2.
- 3(S)-hydroxy-hexacosenoyl-CoA + NAD+ → 3-oxo-hexacosenoyl-CoA + H+ + NADH in the peroxisome. MAR03328 (EC 1.1.1.35, 1.1.1.211), encoded by ACAA1 and EHHADH and HSD17B4.
- 3-oxo-hexacosenoyl-CoA + CoA → (15Z)-tetracosenoyl-CoA + acetyl-CoA in the peroxisome. MAR03329 (EC 2.3.1.16), encoded by ACAA1 and MYO5B.
- (15Z)-tetracosenoyl-CoA + O2 → H2O2 + trans,cis-2,15-tetracosadienoyl-CoA in the peroxisome. MAR03330 (EC 1.3.3.6), encoded by ACOX3 or ACOX1.
- H2O + trans,cis-2,15-tetracosadienoyl-CoA → 3(S)-hydroxy-cis-15-tetracosaenoyl-CoA in the peroxisome. MAR03331 (EC 4.2.1.17), encoded by HADHA and EHHADH and ECI1 and ECI2.
- 3(S)-hydroxy-cis-15-tetracosaenoyl-CoA + NAD+ → 3-oxo-cis-15-tetracosaenoyl-CoA + H+ + NADH in the peroxisome. MAR03332 (EC 1.1.1.35, 1.1.1.211), encoded by ACAA1 and EHHADH and HSD17B4.
- 3-oxo-cis-15-tetracosaenoyl-CoA + CoA → (13Z)-docosenoyl-CoA + acetyl-CoA in the peroxisome. MAR03333 (EC 2.3.1.16), encoded by ACAA1 and MYO5B.
- (13Z)-docosenoyl-CoA + O2 → H2O2 + trans,cis-2,13-docosadienoyl-CoA in the peroxisome. MAR03334 (EC 1.3.3.6), encoded by ACOX3 or ACOX1.
- H2O + trans,cis-2,13-docosadienoyl-CoA → 3(S)-hydroxy-13-cis-docosenoyl-CoA in the peroxisome. MAR03335 (EC 4.2.1.17), encoded by HADHA and EHHADH and ECI1 and ECI2.
- 3(S)-hydroxy-13-cis-docosenoyl-CoA + NAD+ → 3-oxo-13cis-docosenoyl-CoA + H+ + NADH in the peroxisome. MAR03336 (EC 1.1.1.35, 1.1.1.211), encoded by ACAA1 and EHHADH and HSD17B4.
- 3-oxo-13cis-docosenoyl-CoA + CoA → (11Z)-eicosenoyl-CoA + acetyl-CoA in the peroxisome. MAR03337 (EC 2.3.1.16), encoded by ACAA1 and MYO5B.
- (11Z)-eicosenoyl-CoA + O2 → H2O2 + trans,cis-2,11-eicosadienoyl-CoA in the peroxisome. MAR03338 (EC 1.3.3.6), encoded by ACOX3 or ACOX1.
- H2O + trans,cis-2,11-eicosadienoyl-CoA → 3(S)-hydroxy-11-cis-eicosenoyl-CoA in the peroxisome. MAR03339 (EC 4.2.1.17), encoded by HADHA and EHHADH and ECI1 and ECI2.
- 3(S)-hydroxy-11-cis-eicosenoyl-CoA + NAD+ → 3-oxo-11-cis-eicosenoyl-CoA + H+ + NADH in the peroxisome. MAR03340 (EC 1.1.1.35, 1.1.1.211), encoded by ACAA1 and EHHADH and HSD17B4.
- 3-oxo-11-cis-eicosenoyl-CoA + CoA → acetyl-CoA + oleoyl-CoA in the peroxisome. MAR03341 (EC 2.3.1.16), encoded by ACAA1 and MYO5B.
- O2 + oleoyl-CoA → H2O2 + trans,cis-octadeca-2,9-dienoyl-CoA in the peroxisome. MAR03342 (EC 1.3.3.6), encoded by ACOX3 or ACOX1.
- H2O + trans,cis-octadeca-2,9-dienoyl-CoA → (S)-3-hydroxyoleyleoyl-CoA in the peroxisome. MAR03343 (EC 4.2.1.17), encoded by HADHA and EHHADH and ECI1 and ECI2.
- (S)-3-hydroxyoleyleoyl-CoA + NAD+ → 3-oxooleoyl-CoA + H+ + NADH in the peroxisome. MAR03344 (EC 1.1.1.35, 1.1.1.211), encoded by ACAA1 and EHHADH and HSD17B4.
- 3-oxooleoyl-CoA + CoA → 7-hexadecenoyl-CoA + acetyl-CoA in the peroxisome. MAR03345 (EC 2.3.1.16), encoded by ACAA1 and MYO5B.
- 7-hexadecenoyl-CoA + O2 → H2O2 + trans,cis-hexadeca-2,7-dienoyl-CoA in the peroxisome. MAR03346 (EC 1.3.3.6), encoded by ACOX3 or ACOX1. PMID 1047780, 8973539, 11135616.
- H2O + trans,cis-hexadeca-2,7-dienoyl-CoA → (S)-3-hydroxy-7-hexadecenoyl-CoA in the peroxisome. MAR03347 (EC 4.2.1.17), encoded by HADHA and EHHADH and ECI1 and ECI2. PMID 9920399, 10407780, 9568246, 7923814.
- (S)-3-hydroxy-7-hexadecenoyl-CoA + NAD+ → 3-oxo-7-hexadecenoyl-CoA + H+ + NADH in the peroxisome. MAR03348 (EC 1.1.1.35, 1.1.1.211), encoded by ACAA1 and EHHADH and HSD17B4. PMID 7923814, 8319713, 11427448, 9920399.
- 3-oxo-7-hexadecenoyl-CoA + CoA → 5-tetradecenoyl-CoA + acetyl-CoA in the peroxisome. MAR03349 (EC 2.3.1.16), encoded by ACAA1 and MYO5B. PMID 7923814, 9920399, 9568246.
- 5-tetradecenoyl-CoA + O2 → H2O2 + trans,cis-myristo-2,5-dienoyl-CoA in the peroxisome. MAR03350 (EC 1.3.3.6), encoded by ACOX3 or ACOX1. PMID 1047780, 8973539, 11135616.
- H2O + trans,cis-myristo-2,5-dienoyl-CoA → cis-(3S)-hydroxytetradec-5-enoyl-CoA in the peroxisome. MAR03351 (EC 4.2.1.17), encoded by HADHA and EHHADH and ECI1 and ECI2. PMID 9568246, 7923814, 9920399, 10407780.
- cis-(3S)-hydroxytetradec-5-enoyl-CoA + NAD+ → 3-oxomyrist-5-enoyl-CoA + H+ + NADH in the peroxisome. MAR03352 (EC 1.1.1.35, 1.1.1.211), encoded by ACAA1 and EHHADH and HSD17B4. PMID 8319713, 11427448, 9920399, 7923814.
- 3-oxomyrist-5-enoyl-CoA + CoA → (3Z)-dodecenoyl-CoA + acetyl-CoA in the peroxisome. MAR03353 (EC 2.3.1.16), encoded by ACAA1 and MYO5B. PMID 9920399, 9568246, 7923814.
- (2E)-dodecenoyl-CoA ⇌ (3Z)-dodecenoyl-CoA in the peroxisome. MAR03355 (EC 5.3.3.8), encoded by HADHA and EHHADH and ECI1 and ECI2. PMID 8486162.
- O2 + palmitoleoyl-CoA → H2O2 + trans,cis-hexadeca-2,9-dienoyl-CoA in the peroxisome. MAR03364 (EC 1.3.3.6), encoded by ACOX3 or ACOX1. PMID 1047780, 8973539, 11135616. Closed in the default model.
- H2O + trans,cis-hexadeca-2,9-dienoyl-CoA → (S)-3-hydroxypalmitoleoyl-CoA in the peroxisome. MAR03365 (EC 4.2.1.17), encoded by HADHA and EHHADH and ECI1 and ECI2. PMID 9920399, 10407780, 9568246, 7923814.
- (S)-3-hydroxypalmitoleoyl-CoA + NAD+ → 3-oxopalmitoleoyl-CoA + H+ + NADH in the peroxisome. MAR03367 (EC 1.1.1.35, 1.1.1.211), encoded by ACAA1 and EHHADH and HSD17B4. PMID 7923814, 8319713, 11427448, 9920399.
- 3-oxopalmitoleoyl-CoA + CoA → (7Z)-tetradecenoyl-CoA + acetyl-CoA in the peroxisome. MAR03368 (EC 2.3.1.16), encoded by ACAA1 and MYO5B. PMID 7923814, 9920399, 9568246.
- (7Z)-tetradecenoyl-CoA + O2 → H2O2 + trans,cis-myristo-2,7-dienoyl-CoA in the peroxisome. MAR03369 (EC 1.3.3.6), encoded by ACOX3 or ACOX1. PMID 1047780, 8973539, 11135616. Closed in the default model.
- H2O + trans,cis-myristo-2,7-dienoyl-CoA → cis-(3S)-hydroxytetradec-7-enoyl-CoA in the peroxisome. MAR03370 (EC 4.2.1.17), encoded by HADHA and EHHADH and ECI1 and ECI2. PMID 9568246, 7923814, 9920399, 10407780.
- cis-(3S)-hydroxytetradec-7-enoyl-CoA + NAD+ → 3-oxomyrist-7-enoyl-CoA + H+ + NADH in the peroxisome. MAR03372 (EC 1.1.1.35, 1.1.1.211), encoded by ACAA1 and EHHADH and HSD17B4. PMID 8319713, 11427448, 9920399, 7923814.
- 3-oxomyrist-7-enoyl-CoA + CoA → (5Z)-dodecenoyl-CoA + acetyl-CoA in the peroxisome. MAR03373 (EC 2.3.1.16), encoded by ACAA1 and MYO5B. PMID 9920399, 9568246, 7923814.
- (2E)-dodecenoyl-CoA ⇌ (5Z)-dodecenoyl-CoA in the peroxisome. MAR03375 (EC 5.3.3.8), encoded by HADHA and EHHADH and ECI1 and ECI2.

Genes: ACOX3, ACOX1, HADHA, EHHADH, ECI1, ECI2, ACAA1, HSD17B4, MYO5B